One subsystem of gapfilled_cpd00003_c0 (C-CoMP-STC/GEM-mit1002), a genome-scale metabolic model of an organism or community that the file does not name: 7 reactions and 5 genes.
The model file names no subsystems; reactions are grouped by the subsystem or pathway that their identifiers have in BiGG, VMH, KEGG or MetaCyc, so a group may be only a fragment of its pathway.

1. Biotin:CoA ligase (AMP-forming), EC 6.2.1.11, 6.3.4.10, 6.3.4.11
   ATP + BIOT -> PPi + Biotinyl-5-AMP  (cytosol)
   Genes: 3423

2. Biotinyl-5'-AMP:apo-[carboxylase] ligase (AMP-forming), EC 6.3.4.10, 6.3.4.11, 6.3.4.15
   Biotinyl-5-AMP + Apo-[carboxylase] <-> AMP + H+ + Holo-[carboxylase]  (cytosol)
   Genes: 3423

3. 6-Carboxyhexanoyl-CoA:L-alanine C-carboxyhexanoyltransferase (decarboxylating), EC 2.3.1.47
   L-Alanine + H+ + Pimeloyl-CoA -> CoA + CO2 + 8-Amino-7-oxononanoate  (cytosol)
   Genes: 1336

4. S-Adenosyl-L-methionine:8-amino-7-oxononanoate aminotransferase, EC 2.6.1.62
   S-Adenosyl-L-methionine + 8-Amino-7-oxononanoate <-> 7-8-Diaminononanoate + S-Adenosyl-4-methylthio-2-oxobutanoate  (cytosol)
   Genes: 1334

5. 7,8-Diaminononanoate:carbon-dioxide cyclo-ligase, EC 6.3.3.3
   ATP + CO2 + 7-8-Diaminononanoate -> ADP + Phosphate + 3 H+ + Dethiobiotin  (cytosol)
   Genes: 1338

6. pimelyl-[acyl-carrier protein] methyl ester hydrolase, EC 3.1.1.85
   H2O + O-[S-(6-methoxycarbonylhexanoyl)pantetheine-4'-phosphoryl]-L-serine(1-) residue <-> Methanol + 7-Hydroxy-7-oxoheptanoyl-[acyl-carrier protein]  (cytosol)
   Genes: 3895

7. RXN-11484, EC 2.3.1.47
   L-Alanine + H+ + 7-Hydroxy-7-oxoheptanoyl-[acyl-carrier protein] -> CO2 + 8-Amino-7-oxononanoate + ACP  (cytosol)
   Genes: 1336

Subsystem: Biotin metabolism